One subsystem of AGORA2 Bifidobacterium asteroides PRL2011, a genome-scale metabolic model of Bifidobacterium asteroides PRL2011, version 2.01: 6 reactions and 3 genes.

- H2O + O-Phospho-4-hydroxy-L-threonine -> 4-Hydroxy-L-threonine + phosphate in the cytosol. 4-Hydroxy-L-threonine synthase (EC 4.2.3.1), encoded by BAST_RS03530. MetaNetX MNXR239.
- D-Erythrose 4-phosphate + H2O + NAD+ <-> 4-Phospho-D-erythronate + 2 H+ + NADH in the cytosol. Erythrose 4-phosphate dehydrogenase (EC 1.2.1.72), encoded by BAST_RS03015. MetaNetX MNXR1822.
- Glyceraldehyde 3-phosphate + L-glutamine + D-ribulose 5-phosphate(2-) -> L-glutamate + 3 H2O + H+ + phosphate + Pyridoxal 5-phosphate in the cytosol. Pyridoxine biosynthesis glutamine amidotransferase (EC 2.4.2.-), no gene assigned. MetaNetX MNXR79873.
- ATP + Pyridoxamine -> ADP + H+ + Pyridoxamine 5-phosphate in the cytosol. Pyridoxamine Kinase (EC 2.7.1.35), encoded by BAST_RS05135. Rhea 25107; KEGG R02493; MetaNetX MNXR103357.
- ATP + Pyridoxal -> ADP + H+ + Pyridoxal 5-phosphate in the cytosol. Pyridoxal Kinase (EC 2.7.1.35), encoded by BAST_RS05135. Rhea 10227; KEGG R00174; MetaNetX MNXR103361.
- ATP + Pyridoxine -> ADP + H+ + Pyridoxine 5-phosphate in the cytosol. Pyridoxine Kinase (EC 2.7.1.35), encoded by BAST_RS05135. Rhea 25111; KEGG R01909; MetaNetX MNXR103362.

Subsystem: Vitamin B6 metabolism